One subsystem of Oribacterium_sp._P6A1_[OrispP6A1_FD]-draft (thh32/MiMiC2), a genome-scale metabolic model of Oribacterium sp. P6A1: 21 reactions and 4 genes.

reaction | equation | compartment | EC | gene rule | PMID
Ethanol:NAD+ oxidoreductase | NAD + Ethanol ⇌ H+ + NADH + Acetaldehyde | cytosol | 1.1.1.1 | scaffold00002_304490_305689 | -
acetaldehyde:NAD+ oxidoreductase (CoA-acetylating) | NAD + CoA + Acetaldehyde ⇌ H+ + NADH + Acetyl-CoA | cytosol | 1.2.1.10 | scaffold00016_35133_37694 | -
Glycerol:NAD+ oxidoreductase | NAD + Glycerol ⇌ H+ + NADH + D-Glyceraldehyde | cytosol | 1.1.1.1 | scaffold00002_304490_305689 | -
butanal:NAD+ oxidoreductase (CoA-acylating) | NAD + CoA + Butanal ⇌ H+ + NADH + Butyryl-CoA | cytosol | 1.2.1.10 | scaffold00016_35133_37694 | -
Retinol:NAD+ oxidoreductase | NAD + Retinol ⇌ H+ + NADH + Retinal | cytosol | 1.1.1.1 | scaffold00002_304490_305689 | -
Propane-1,3-diol:NAD+ 1-oxidoreductase | H+ + NADH + Propanal ⇌ NAD + Optal | cytosol | 1.1.1.202 | scaffold00002_304490_305689 or scaffold00005_174787_173747 or scaffold00017_24670_23612 | -
Phenylethylalcohol:NAD+ oxidoreductase | NAD + 2-phenylethanol ⇌ H+ + NADH + alpha-Tolualdehyde | cytosol | 1.1.1.1 | scaffold00002_304490_305689 | -
4-Hydroxyphenylethanol:NAD+ oxidoreductase | NAD + Tyrosol ⇌ H+ + NADH + 4-Hydroxyphenylacetaldehyde | cytosol | 1.1.1.1 | scaffold00002_304490_305689 | -
rxn03282 | NAD + 5beta-Cholestane-3alpha,7alpha,26-triol ⇌ H+ + NADH + 3alpha,7alpha-Dihydroxy-5beta-cholestan-26-al | cytosol | 1.1.1.1 | scaffold00002_304490_305689 | -
3,4-Dihydroxyphenylethyleneglycol:NAD+ oxidoreductase | NAD + 3,4-Dihydroxyphenylethyleneglycol ⇌ H+ + NADH + 3,4-Dihydroxymandelaldehyde | cytosol | 1.1.1.1 | scaffold00002_304490_305689 | -
3-Methylbutanol:NAD(P) oxidoreductase | NAD + Isoamyl alcohol ⇌ H+ + NADH + 3-Methylbutanal | cytosol | 1.1.1.1 | scaffold00002_304490_305689 | -
1-hydroxymethylnaphthalene:NAD+ oxidoreductase | NAD + 1-Naphthalenemethanol ⇌ H+ + NADH + 1-Naphthaldehyde | cytosol | 1.1.1.1 | scaffold00002_304490_305689 | -
(2-naphthyl)methanol:NAD+ oxidoreductase | NAD + (2-Naphthyl)methanol ⇌ H+ + NADH + 2-Naphthaldehyde | cytosol | 1.1.1.1 | scaffold00002_304490_305689 | -
Trichloroethanol:NAD+ oxidoreductase | H+ + NADH + Chloral hydrate → H2O + NAD + Trichloroethanol | cytosol | 1.1.1.1 | scaffold00002_304490_305689 | -
choline dehydrogenase | NAD + Choline → H+ + NADH + Betaine aldehyde | cytosol | 1.1.1.1 | scaffold00002_304490_305689 | -
rxn12191 | NADP + Choline ⇌ H+ + NADPH + Betaine aldehyde | cytosol | 1.1.1.1 | scaffold00002_304490_305689 | -
alcophosphamide:NAD+ oxidoreductase | H+ + NADH + Aldophosphamide ⇌ NAD + Alcophosphamide | cytosol | 1.1.1.1 | scaffold00002_304490_305689 | -
2-phenyl-1,3-propanediol monocarbamate:NAD+ oxidoreductase | NAD + 2-Phenyl-1,3-propanediol monocarbamate ⇌ H+ + NADH + 3-Carbamoyl-2-phenylpropionaldehyde | cytosol | 1.1.1.1 | scaffold00002_304490_305689 | -
4-hydroxy-5-phenyltetrahydro-1,3-oxazin-2-one:NAD+ oxidoreductase | NAD + 4-Hydroxy-5-phenyltetrahydro-1,3-oxazin-2-one ⇌ H+ + NADH + 5-Phenyl-1,3-oxazinane-2,4-dione | cytosol | 1.1.1.1 | scaffold00002_304490_305689 | -
trans-3-Chloro-2-propene-1-ol:NAD+ oxidoreductase | NAD + trans-3-Chloro-2-propene-1-ol ⇌ H+ + NADH + 3-Chloroallyl aldehyde | cytosol | 1.1.1.1 | scaffold00002_304490_305689 | -
cis-3-Chloro-2-propene-1-ol:NAD+ oxidoreductase | NAD + cis-3-Chloro-2-propene-1-ol ⇌ H+ + NADH + cis-3-Chloroallyl aldehyde | cytosol | 1.1.1.1 | scaffold00002_304490_305689 | -

Genes: scaffold00016_35133_37694, scaffold00002_304490_305689, scaffold00005_174787_173747, scaffold00017_24670_23612

Subsystem: ethanol degradation I